Tryptophan metabolism in Homo sapiens
Subsystem of blankName (saracardoso/Metabolic_Models), a genome-scale metabolic model of Homo sapiens. It holds 14 reactions and 19 genes.

1. MAR03164, EC 4.2.1.17
   crotonyl-CoA + H2O -> (S)-3-hydroxybutyryl-CoA  (mitochondria)
   Genes: HADHA and EHHADH and ECHS1
   Evidence: PMID 1735445, 8012501, 8188243, 13295248

2. MAR03166, EC 1.1.1.35, 1.1.1.211
   (S)-3-hydroxybutyryl-CoA + NAD+ -> acetoacetyl-CoA + H+ + NADH  (mitochondria)
   Genes: HSD17B10 and HADHA and HADH
   Evidence: PMID 10231530, 10329704, 1651711, 1735445, 6773478, 7150615, 8188243, 8687463, 9553139, 8687463, 10231530

3. MAR03885, EC 2.3.1.9
   acetoacetyl-CoA + CoA <-> 2 acetyl-CoA  (mitochondria)
   Genes: ACAT1
   Evidence: PMID 10064897, 10806397, 1121274, 11330060, 15733928, 1679347, 16927236, 17236799, 1735445, 1979337, 3194209, 6131897, 6378901, 7911016, 8241273, 3709573

4. MAR04250
   2-amino-3-carboxymuconate semialdehyde -> H+ + H2O + quinolinate  (cytosol)

5. MAR08091, EC 4.1.1.28
   3-hydroxy-L-kynurenine + H+ -> 3-hydroxykynurenamine + CO2  (cytosol)
   Genes: DDC

6. MAR08092, EC 1.4.3.4
   3-hydroxykynurenamine + O2 -> 4,8-dihydroxyquinoline + H+ + H2O2 + NH3  (cytosol)
   Genes: MAOB or MAOA

7. MAR08563, EC 1.2.1.4, 1.2.1.5
   H2O + indole-3-acetaldehyde + NAD+ -> 2 H+ + indoleacetate + NADH  (mitochondria)
   Genes: ALDH2 or ALDH1B1 or ALDH7A1 Closed in the default model.

8. MAR08564, EC 2.6.1.7
   AKG + kynurenine -> 4-(2-aminophenyl)-2,4-dioxobutanoate + glutamate  (cytosol)
   Genes: AADAT or KYAT3 or KYAT1 Closed in the default model.

9. MAR08565
   4-(2-aminophenyl)-2,4-dioxobutanoate -> 4-hydroxy-2-quinolinecarboxylic acid + H2O  (cytosol) Closed in the default model.

10. MAR08566, EC 1.14.14.1
   H+ + melatonin + NADPH + O2 -> 6-hydroxymelatonin + H2O + NADP+  (cytosol)
   Genes: CYP1B1 or CYP1A1 or CYP1A2 or CYP2C19 Closed in the default model.

11. RE2426C (MAR03119), EC 3.4.21.59
   H2O + melatonin -> 6-hydroxymelatonin + 2 H+  (cytosol)
   Evidence: PMID 12044950 Closed in the default model.

12. RE2439C (MAR03120), EC 2.5.1.18
   4 H+ + 3 melatonin + 4 O2- -> 3 formyl-N-acetyl-5-methoxykynurenamine + 2 H2O  (cytosol)
   Evidence: PMID 12044950

13. RE2601C (MAR03168), EC 3.4.15.1
   H2O + melatonin -> H+ + melatonin radical  (cytosol)
   Evidence: PMID 12044950 Closed in the default model.

14. RE2746C (MAR03255)
   melatonin radical -> cyclic-3-hydroxymelatonin + H+  (cytosol)
   Evidence: PMID 12044950 Closed in the default model.

Genes: HADHA, EHHADH, ECHS1, HSD17B10, HADH, ACAT1, DDC, MAOB, MAOA, ALDH2, ALDH1B1, ALDH7A1, AADAT, KYAT3, KYAT1, CYP1B1, CYP1A1, CYP1A2, CYP2C19